Lysine biosynthesis in Escherichia coli
Subsystem of Escherichia_coli_str__K-12_substr__MG1655_SEED_model (Waschina/gapseqEval), a genome-scale metabolic model of Escherichia coli. It holds 8 reactions and 5 genes.
The model file names no subsystems; reactions are grouped by the subsystem or pathway that their identifiers have in BiGG, VMH, KEGG or MetaCyc, so a group may be only a fragment of its pathway.

- L-2-Amino-6-oxopimelate → H2O + H+ + tetrahydrodipicolinate in the cytosol_0. rxn03012 (EC 3.5.99.-), encoded by unknown gene.
- 2-Oxoglutarate + N-Succinyl-L-2,6-diaminopimelate ⇌ L-Glutamate + N-Succinyl-L-2-amino-6-oxopimelate in the cytosol_0. N Succinyl L 2 6 diaminoheptanedioate 2 oxoglutarate amino transferase (EC 2.6.1.17), encoded by fig|511145.696.peg.380.
- CoA + N-Succinyl-L-2-amino-6-oxopimelate → H2O + Succinyl-CoA + tetrahydrodipicolinate in the cytosol_0. Succinyl CoA 2 3 4 5 tetrahydropyridine 2 6 dicarboxylate N succinyltransferase (EC 2.3.1.117), encoded by fig|511145.696.peg.3753 or fig|511145.696.peg.3753.
- H2O + N-Succinyl-L-2,6-diaminopimelate ⇌ Succinate + LL-2,6-Diaminopimelate in the cytosol_0. N-Succinyl-LL-2,6-diaminoheptanedioate amidohydrolase (EC 3.5.1.18), encoded by fig|511145.696.peg.1298.
- LL-2,6-Diaminopimelate ⇌ meso-2,6-Diaminopimelate in the cytosol_0. LL-2,6-Diaminoheptanedioate 2-epimerase (EC 5.1.1.7), encoded by fig|511145.696.peg.4559.
- H+ + meso-2,6-Diaminopimelate ⇌ CO2 + L-Lysine in the cytosol_0. meso 2 6 diaminoheptanedioate carboxy lyase L lysine forming (EC 4.1.1.20), encoded by fig|511145.696.peg.915.
- UDP-N-acetylmuramoyl-L-alanyl-D-glutamate + meso-2,6-Diaminopimelate + ATP → H+ + Phosphate + ADP + UDP-N-acetylmuramoyl-L-alanyl-D-gamma-glutamyl-meso-2-6-diaminopimelate in the cytosol_0. UDP N acetylmuramoyl L alanyl D glutamate L meso 2 6 diaminoheptanedioate gamma ligase ADP forming (EC 6.3.2.13), encoded by unknown gene.
- UDP-N-acetylmuramoyl-L-alanyl-D-gamma-glutamyl-meso-2-6-diaminopimelate + Ala-Ala + ATP → ADP + UDP-N-acetylmuramoyl-L-alanyl-D-glutamyl-6-carboxy-L-lysyl-D-alanyl- D-alanine + Phosphate + H+ in the cytosol_0. UDP N acetylmuramoyl L alanyl D glutamyl meso 2 6 diaminoheptanedioate D alanyl D alanine ligaseADP forming (EC 6.3.2.10, 6.3.2.15), encoded by unknown gene.

Genes: fig|511145.696.peg.4559, fig|511145.696.peg.915, fig|511145.696.peg.380, fig|511145.696.peg.3753, fig|511145.696.peg.1298